One subsystem of CG (cumbof/muODE), a genome-scale metabolic model of an organism or community that the file does not name: 5 reactions and 3 genes.

- H2O + Allantoin => Allantoate in the cytosol. Allantoin amidohydrolase (EC 3.5.2.5), encoded by CP102272_1_232 or CP102272_1_5217.
- H2O + 2 H+ + Allantoate => CO2 + NH3 + Ureidoglycine in the cytosol. allantoate amidinohydrolase (decarboxylating) (EC 3.5.3.9), encoded by CP102272_1_3112.
- 2 H2O + 2 H+ + Allantoate => CO2 + 2 NH3 + Ureidoglycolate in the cytosol. allantoate amidohydrolase (EC 3.5.3.9), encoded by CP102272_1_3112.
- H2O + (R)-Allantoin => Allantoate in the cytosol. Allantoin amidohydrolase (EC 3.5.2.5), encoded by CP102272_1_232 or CP102272_1_5217.
- H2O + (S)-(+)-allantoin => Allantoate in the cytosol. (S)(+)-Allantoin amidohydrolase (EC 3.5.2.5), encoded by CP102272_1_232 or CP102272_1_5217.

Subsystem: allantoin degradation to ureidoglycolate II (ammonia producing)